Arginine and proline metabolism in Staphylococcus lugdunensis N920143
Subsystem of AGORA2 Staphylococcus lugdunensis N920143, a genome-scale metabolic model of Staphylococcus lugdunensis N920143, version 2.01. It holds 33 reactions and 50 genes.

1. 1-Pyrroline-4-hydroxy-2-carboxylate aminohydrolase (decyclizing) (1P4H2CBXLAH), EC 3.5.4.22
   1-Pyrroline-4-hydroxy-2-carboxylate + H2O + H+ <=> 2,5-Dioxopentanoate + Ammonium  (cytosol)
   Genes: SLUG_RS05880

2. 5-deoxyadenosine nuclosidase (5DOAN)
   5-Deoxyadenosine + H2O => 5-deoxyribose + Adenine  (cytosol)

3. N-acetylornithine carbamoyltransferase (ACOCT), EC 2.1.3.9
   N(2)-acetyl-L-ornithine + Carbamoyl phosphate => N-Acetyl-L-citrulline + phosphate  (cytosol)
   Genes: WP_014533311.1 or SLUG_RS07825

4. allophanate hydrolase (ALPHNH), EC 3.5.1.54
   Allophanate + H2O + 3 H+ => 2 CO2 + 2 Ammonium  (cytosol)
   Genes: (WP_002478097.1 or WP_002459760.1 or AL499_RS04870 or WP_002478096.1) or ((SLUG_RS06610 or SLUG_RS10535) and (SLUG_RS06605 or SLUG_RS10540))

5. amidase (AMID), EC 3.5.1.4
   4-Guanidinobutanamide + H2O => 4-Guanidinobutanoate + Ammonium  (cytosol)
   Genes: SLUG_RS05045

6. L-Arginine:glycine amidinotransferase (ARGAMDTR)
   4-Aminobutanoate + L-arginine <=> 4-Guanidinobutanoate + Ornithine  (cytosol)
   Genes: WP_002478004.1 or SLUG_RS05845

7. ornithine cyclodeaminase (ORNCD), EC 4.3.1.12
   Ornithine => Ammonium + L-proline  (cytosol)
   Genes: 1034809.4.2243.peg

8. L-ProlineNADP+ 5-oxidoreductase (P5CRyr), EC 1.5.1.2
   NADP+ + L-proline <=> 1-Pyrroline-5-carboxylate + 2 H+ + NADPH  (cytosol)
   Genes: SLUG_RS07100 or proC

9. L-ProlineNAD+ 5-Oxidoreductase (PRO1x), EC 1.5.1.2, 1.5.99.8
   NAD+ + L-proline => 1-Pyrroline-5-carboxylate + 2 H+ + NADH  (cytosol)
   Genes: proC or SLUG_RS07100

10. Proline Dehydrogenase (PROD2), EC 1.5.-.-, 1.5.99.8
   FAD + L-proline => 1-Pyrroline-5-carboxylate + FADH2 + H+  (cytosol)
   Genes: SLUG_RS05900

11. ornithine transacetylase (ORNTAC), EC 2.3.1.35
   N(2)-acetyl-L-ornithine + L-glutamate <=> N-acetyl-L-glutamate(2-) + Ornithine  (cytosol)
   Genes: 1034809.4.357_17.peg or 1034809.4.512_17.peg

12. amidase (AMID2), EC 3.5.1.4
   H2O + 2-Phenylacetamide => Ammonium + phenylacetate  (cytosol)
   Genes: SLUG_RS05045

13. amidase (AMID4), EC 3.5.1.4
   Acetamide + H2O => Acetate + Ammonium  (cytosol)
   Genes: SLUG_RS05045

14. amidase (AMID5), EC 3.5.1.4
   Acrylamide + H2O => acrylate + Ammonium  (cytosol)
   Genes: SLUG_RS05045

15. Arginine deiminase (ARGDA), EC 3.5.3.6
   L-arginine + H2O => L-citrulline + Ammonium  (cytosol)
   Genes: (WP_002478493.1 or SLUG_RS01530) or (SLUG_RS01530 or WP_002478493.1)

16. arginine decarboxylase (ARGDC), EC 4.1.1.19
   L-arginine + H+ => agmatinium(2+) + CO2  (cytosol)
   Genes: SLUG_RS11750

17. ATP:agmatine N4-phosphotransferase (ATNPT)
   agmatinium(2+) + ATP <=> ADP + 2 H+ + N4-Phosphoagmatine  (cytosol)
   Genes: SLUG_RS11475

18. Creatinine iminohydrolase (CRTNIH)
   creatinine + H2O + H+ <=> N-Methylhydantoin + Ammonium  (cytosol)
   Genes: SLUG_RS05890

19. L-Erythro-4-Hydroxyglutamate:2-Oxoglutarate Aminotransferase (EHGLAT), EC 2.6.1.1
   2-Oxoglutarate + erythro-4-hydroxy-L-glutamate(1-) => 4-hydroxy-2-oxoglutarate(2-) + L-glutamate  (cytosol)
   Genes: SLUG_RS01105 or SLUG_RS05075

20. 2-dehydro-3-deoxy-phosphogluconate aldolase (DDPGA), EC 4.1.2.14
   4-hydroxy-2-oxoglutarate(2-) <=> glyoxylate + Pyruvate  (cytosol)
   Genes: (SLUG_RS00650 and SLUG_RS00650) or SLUG_RS00650

21. gamma-glutamyl-gamma aminobutyric acid dehydrogenase (GGGABADr), EC 1.2.1.-
   gamma-glutamyl-gamma-butyraldehyde + H2O + NADP+ <=> gamma-glutamyl-gamma aminobutyric acid + 2 H+ + NADPH  (cytosol)
   Genes: SLUG_RS07475 or WP_002478206.1

22. gamma-glutamyl-gamma-aminobutyric acid hydrolase (GGGABAH), EC 3.5.1.94
   gamma-glutamyl-gamma aminobutyric acid + H2O => 4-Aminobutanoate + L-glutamate  (cytosol)
   Genes: WP_002478024.1

23. Gamma-glutamyl-gamma aminobutyric acid dehydrogenase, NAD (GGGABARr), EC 1.2.1.-
   gamma-glutamyl-gamma-butyraldehyde + H2O + NAD+ <=> gamma-glutamyl-gamma aminobutyric acid + 2 H+ + NADH  (cytosol)
   Genes: SLUG_RS07475 or WP_002478206.1

24. methylthioadenosine nucleosidase (MTAN), EC 3.2.2.16
   5-Methylthioadenosine + H2O => 5-Methylthio-D-ribose + Adenine  (cytosol)
   Genes: SLUG_RS06635 and SLUG_RS06635

25. Nitric Oxide Synthase (Intermediate Forming) (NOS1), EC 1.14.13.39
   L-arginine + H+ + NADPH + O2 => H2O + NADP+ + N-(omega)-Hydroxyarginine  (cytosol)
   Genes: SLUG_RS05175

26. N-(omega)-Hydroxyarginine,NADPH:oxygen oxidoreductase (nitric-oxide-forming) (NWHARGOX), EC 1.14.13.165
   NADPH + 2 N-(omega)-Hydroxyarginine + 2 O2 => 2 L-citrulline + 2 H2O + H+ + NADP+ + 2 Nitric oxide  (cytosol)
   Genes: SLUG_RS05175

27. Proline dehydrogenase (trans-4-Hydroxy-L-proline) (PROD3), EC 1.5.99.8
   trans-4-hydroxy-L-proline + FAD <=> L-1-Pyrroline-3-hydroxy-5-carboxylate + FADH2 + H+  (cytosol)
   Genes: SLUG_RS05900 or SLUG_RS03540

28. Spermidine:putrescine 4-aminobutyltransferase (PSCNABT)
   Putrescine + Spermidine <=> trimethylenediaminium + Homospermidine  (cytosol)
   Genes: (AL499_RS06555 or SLUG_RS12120) or WP_002478657.1

29. Putrescine:putrescine 4-aminobutyltransferase (ammonia-forming) (PTRCABT)
   2 Putrescine <=> Homospermidine + Ammonium  (cytosol)
   Genes: AL499_RS06555 or SLUG_RS12120

30. Succinylarginine dihydrolase (SADH), EC 2.6.1.69
   2 H2O + 2 H+ + N2-Succinyl-L-arginine => CO2 + 2 Ammonium + N2-Succinyl-L-ornithine  (cytosol)
   Genes: WP_002478493.1 or SLUG_RS01530

31. Spermidine acetyltransferase (SPMDAT1), EC 2.3.1.57
   Acetyl-CoA + Spermidine => N(1)-acetylspermidinium(2+) + CoA + H+  (cytosol)
   Genes: WP_002479476.1 or SLUG_RS11755

32. Spermidine acetyltransferase (N8) (SPMDAT2), EC 2.3.1.57, 2.6.1.29
   Acetyl-CoA + Spermidine => CoA + H+ + N(8)-acetylspermidinium(2+)  (cytosol)
   Genes: WP_002479476.1 or SLUG_RS11755

33. urease (UREA), EC 3.5.1.5
   H2O + 2 H+ + Urea => CO2 + 2 Ammonium  (cytosol)
   Genes: (SLUG_RS03060 and SLUG_RS03055 and SLUG_RS03065) or ((AL499_RS09700 or SLUG_RS03035) and (SLUG_RS03040 or WP_002478724.1) and (ureE or SLUG_RS03050) and (SLUG_RS03045 or WP_002478725.1))

Genes: SLUG_RS05880, WP_014533311.1, SLUG_RS07825, WP_002478097.1, WP_002459760.1, AL499_RS04870, WP_002478096.1, SLUG_RS06610, SLUG_RS10535, SLUG_RS06605, SLUG_RS10540, SLUG_RS05045, WP_002478004.1, SLUG_RS05845, WP_002478493.1, SLUG_RS01530, SLUG_RS11750, SLUG_RS11475, SLUG_RS05890, SLUG_RS00650, SLUG_RS01105, SLUG_RS05075, SLUG_RS07475, WP_002478206.1, WP_002478024.1, SLUG_RS06635, SLUG_RS05175, 1034809.4.2243.peg, 1034809.4.357_17.peg, 1034809.4.512_17.peg, SLUG_RS07100, proC, SLUG_RS05900, SLUG_RS03540, AL499_RS06555, SLUG_RS12120, WP_002478657.1, WP_002479476.1, SLUG_RS11755, SLUG_RS03060, SLUG_RS03055, SLUG_RS03065, AL499_RS09700, SLUG_RS03035, SLUG_RS03040, WP_002478724.1, ureE, SLUG_RS03050, SLUG_RS03045, WP_002478725.1